Path2Models BMID000000142726: Biosynthesis of vancomycin group antibiotics
Organism: Streptococcus pyogenes M1 476
1 reaction and 1 gene.
The model assigns no subsystems; reactions are grouped by the KEGG pathway of their KEGG reaction, so a group may be only a fragment of its pathway. Arrows are two-way because the pipeline did not curate directions.

1. dTDPglucose 4,6-hydro-lyase, EC 4.2.1.46
   H2O + dTDP-4-dehydro-6-deoxy-alpha-D-glucose <-> dTDP-alpha-D-glucose  (intracellular)
   Genes: M1GAS476_0801